# Sulfur metabolism - Desulfuromonas sp. AOP6
KEGG pathway dep00920
Organism: Desulfuromonas sp. AOP6 (Prokaryotes > Bacteria > Thermodesulfobacteriota > Desulfuromonas)
Genes are placed on KEGG's reference pathway by orthology. The organism may not use every step.
Class: Metabolism > Energy metabolism

Cysteine biosynthesis, serine => cysteine (module M00021, complete in this genome):
Step 1: L-Serine => O-Acetyl-L-serine. L-Serine + Acetyl-CoA <=> O-Acetyl-L-serine + CoA (R00586, EC 2.3.1.30). Catalysed by serine O-acetyltransferase: cysE-1 (AOP6_1449).
Step 2: O-Acetyl-L-serine + Hydrogen sulfide => L-Cysteine. O-Acetyl-L-serine + Hydrogen sulfide <=> L-Cysteine + Acetate (R00897, EC 2.5.1.47). Catalysed by cysteine synthase: cysK_1 (AOP6_0504), cysK_2 (AOP6_1688).

Further reactions:
- 3'-Phosphoadenylyl sulfate => Adenylyl sulfate. 3'-Phosphoadenylyl sulfate + H2O <=> Adenylyl sulfate + Orthophosphate (R00508, EC 3.1.3.7). Catalysed by bifunctional oligoribonuclease and PAP phosphatase NrnA: AOP6_1308.
- O-Succinyl-L-homoserine + Hydrogen sulfide => Succinate + L-Homocysteine. O-Succinyl-L-homoserine + Hydrogen sulfide <=> L-Homocysteine + Succinate (R01288, EC 2.5.1.48). Catalysed by cystathionine gamma-synthase: AOP6_1687.
- L-Homoserine => O-Succinyl-L-homoserine. Succinyl-CoA + L-Homoserine <=> CoA + O-Succinyl-L-homoserine (R01777, EC 2.3.1.46). Catalysed by homoserine O-acetyltransferase/O-succinyltransferase: metX (AOP6_0374).

Modules complete in this genome:
- Cysteine biosynthesis, serine => cysteine (M00021)
